miBC2022_Adlercreutzia_aquisgranensis_DSM108611-draft (thh32/MiMiC2): stearate biosynthesis III (fungi)
Organism: an organism or community that the file does not name
42 reactions and 2 genes.

1. Palmitoyl-CoA hydrolase, EC 3.1.2.2
   H2O + Palmitoyl-CoA -> H+ + CoA + Palmitate  (cytosol)

2. Butyryl-[acyl-carrier protein]:malonyl-CoA C-acyltransferase(decarboxylating, oxoacyl- and enoyl-reducing), EC 2.3.1.86
   H+ + NADH + But-2-enoyl-[acyl-carrier protein] -> NAD + Butyryl-ACP  (cytosol)
   Genes: NODE_2_length_231501_cov_405.541759_181802_183490 or NODE_3_length_224018_cov_390.624977_219546_221111

3. butyryl-[acyl-carrier protein]:malonyl-[acyl-carrier-protein] C-acyltransferase (decarboxylating), EC 2.3.1.86
   H+ + Butyryl-ACP + Malonyl-acyl-carrierprotein- -> CO2 + 3-Oxohexanoyl-[acp] + ACP  (cytosol)
   Genes: NODE_2_length_231501_cov_405.541759_181802_183490 or NODE_3_length_224018_cov_390.624977_219546_221111

4. (3R)-3-Hydroxyhexanoyl-[acyl-carrier-protein]:NADP+ oxidoreductase, EC 2.3.1.86
   NADP + D-3-Hydroxyhexanoyl-[acp] <-> H+ + NADPH + 3-Oxohexanoyl-[acp]  (cytosol)
   Genes: NODE_2_length_231501_cov_405.541759_181802_183490 or NODE_3_length_224018_cov_390.624977_219546_221111

5. acetyl-CoA:[acyl-carrier-protein] S-acetyltransferase, EC 2.3.1.86
   Acetyl-CoA + ACP <-> CoA + Acetyl-ACP  (cytosol)
   Genes: NODE_2_length_231501_cov_405.541759_181802_183490 or NODE_3_length_224018_cov_390.624977_219546_221111

6. Acyl-[acyl-carrier-protein]:malonyl-[acyl-carrier-protein] C-acyltransferase (decarboxylating), EC 2.3.1.86
   H+ + Malonyl-acyl-carrierprotein- + Acetyl-ACP -> CO2 + Acetoacetyl-ACP + ACP  (cytosol)
   Genes: NODE_2_length_231501_cov_405.541759_181802_183490 or NODE_3_length_224018_cov_390.624977_219546_221111

7. (3R)-3-Hydroxybutanoyl-[acyl-carrier protein]:NADP+ oxidoreductase, EC 2.3.1.86
   NADP + (R)-3-Hydroxybutanoyl-[acyl-carrier protein] <-> H+ + NADPH + Acetoacetyl-ACP  (cytosol)
   Genes: NODE_2_length_231501_cov_405.541759_181802_183490 or NODE_3_length_224018_cov_390.624977_219546_221111

8. Malonyl-CoA:[acyl-carrier-protein] S-malonyltransferase, EC 2.3.1.86
   Malonyl-CoA + ACP -> CoA + Malonyl-acyl-carrierprotein-  (cytosol)
   Genes: NODE_2_length_231501_cov_405.541759_181802_183490 or NODE_3_length_224018_cov_390.624977_219546_221111

9. Octanoyl-[acyl-carrier protein]:malonyl-[acyl-carrier-protein] C-acyltransferase (decarboxylating), EC 2.3.1.86
   H+ + Octanoyl-ACP + Malonyl-acyl-carrierprotein- -> CO2 + 3-oxodecanoyl-acp + ACP  (cytosol)
   Genes: NODE_2_length_231501_cov_405.541759_181802_183490 or NODE_3_length_224018_cov_390.624977_219546_221111

10. (3R)-3-Hydroxydecanoyl-[acyl-carrier-protein]:NADP+ oxidoreductase, EC 2.3.1.86
   H+ + NADPH + 3-oxodecanoyl-acp -> NADP + (R)-3-Hydroxydecanoyl-[acyl-carrier protein]  (cytosol)
   Genes: NODE_2_length_231501_cov_405.541759_181802_183490 or NODE_3_length_224018_cov_390.624977_219546_221111

11. (3R)-3-Hydroxybutanoyl-[acyl-carrier-protein] hydro-lyase, EC 2.3.1.86
   (R)-3-Hydroxydecanoyl-[acyl-carrier protein] <-> H2O + (2E)-Decenoyl-[acp]  (cytosol)
   Genes: NODE_2_length_231501_cov_405.541759_181802_183490 or NODE_3_length_224018_cov_390.624977_219546_221111

12. Decanoyl-[acyl-carrier protein]:malonyl-CoA C-acyltransferase(decarboxylating, oxoacyl- and enoyl-reducing), EC 2.3.1.86
   H+ + NADH + (2E)-Decenoyl-[acp] -> NAD + Decanoyl-ACP  (cytosol)
   Genes: NODE_2_length_231501_cov_405.541759_181802_183490 or NODE_3_length_224018_cov_390.624977_219546_221111

13. Decanoyl-[acyl-carrier protein]:malonyl-[acyl-carrier-protein] C-acyltransferase (decarboxylating), EC 2.3.1.86
   H+ + Decanoyl-ACP + Malonyl-acyl-carrierprotein- -> CO2 + 3-oxododecanoyl-acp + ACP  (cytosol)
   Genes: NODE_2_length_231501_cov_405.541759_181802_183490 or NODE_3_length_224018_cov_390.624977_219546_221111

14. (3R)-3-Hydroxydodecanoyl-[acyl-carrier-protein]:NADP+ oxidoreductase, EC 2.3.1.86
   NADP + D-3-Hydroxydodecanoyl-[acp] <-> H+ + NADPH + 3-oxododecanoyl-acp  (cytosol)
   Genes: NODE_2_length_231501_cov_405.541759_181802_183490 or NODE_3_length_224018_cov_390.624977_219546_221111

15. Tetradecanoyl-[acyl-carrier protein]:malonyl-[acyl-carrier-protein] C-acyltransferase (decarboxylating), EC 2.3.1.86
   H+ + Myristoyl-ACP + Malonyl-acyl-carrierprotein- -> CO2 + 3-oxohexadecanoyl-acp + ACP  (cytosol)
   Genes: NODE_2_length_231501_cov_405.541759_181802_183490 or NODE_3_length_224018_cov_390.624977_219546_221111

16. (3R)-3-Hydroxypalmitoyl-[acyl-carrier-protein]:NADP+ oxidoreductase, EC 2.3.1.86
   NADP + R-3-hydroxypalmitoyl-acyl-carrierprotein- <-> H+ + NADPH + 3-oxohexadecanoyl-acp  (cytosol)
   Genes: NODE_2_length_231501_cov_405.541759_181802_183490 or NODE_3_length_224018_cov_390.624977_219546_221111

17. dodecanoyl-[acyl-carrier-protein]:malonyl-[acyl-carrier-protein] C-acyltransferase (decarboxylating), EC 2.3.1.86
   H+ + Dodecanoyl-ACP + Malonyl-acyl-carrierprotein- -> CO2 + 3-oxotetradecanoyl-acp + ACP  (cytosol)
   Genes: NODE_2_length_231501_cov_405.541759_181802_183490 or NODE_3_length_224018_cov_390.624977_219546_221111

18. (3R)-3-Hydroxytetradecanoyl-[acyl-carrier-protein]:NADP+ oxidoreductase, EC 2.3.1.86
   NADP + HMA <-> H+ + NADPH + 3-oxotetradecanoyl-acp  (cytosol)
   Genes: NODE_2_length_231501_cov_405.541759_181802_183490 or NODE_3_length_224018_cov_390.624977_219546_221111

19. hexanoyl-[acyl-carrier protein]:malonyl-[acyl-carrier-protein] C-acyltransferase (decarboxylating), EC 2.3.1.86
   H+ + Hexanoyl-ACP + Malonyl-acyl-carrierprotein- -> CO2 + 3-oxooctanoyl-acp + ACP  (cytosol)
   Genes: NODE_2_length_231501_cov_405.541759_181802_183490 or NODE_3_length_224018_cov_390.624977_219546_221111

20. (3R)-3-Hydroxyoctanoyl-[acyl-carrier-protein]:NADP+ oxidoreductase, EC 2.3.1.86
   NADP + (R)-3-Hydroxyoctanoyl-[acyl-carrier protein] <-> H+ + NADPH + 3-oxooctanoyl-acp  (cytosol)
   Genes: NODE_2_length_231501_cov_405.541759_181802_183490 or NODE_3_length_224018_cov_390.624977_219546_221111

21. Dodecanoyl-[acyl-carrier protein]:malonyl-CoA C-acyltransferase(decarboxylating, oxoacyl- and enoyl-reducing), EC 2.3.1.86
   H+ + NADH + (2E)-Dodecenoyl-[acp] -> NAD + Dodecanoyl-ACP  (cytosol)
   Genes: NODE_2_length_231501_cov_405.541759_181802_183490 or NODE_3_length_224018_cov_390.624977_219546_221111

22. (3R)-3-Hydroxybutanoyl-[acyl-carrier-protein] hydro-lyase, EC 2.3.1.86
   D-3-Hydroxyhexanoyl-[acp] <-> H2O + (2E)-Hexenoyl-[acp]  (cytosol)
   Genes: NODE_2_length_231501_cov_405.541759_181802_183490 or NODE_3_length_224018_cov_390.624977_219546_221111

23. Hexanoyl-[acyl-carrier protein]:malonyl-CoA C-acyltransferase(decarboxylating, oxoacyl- and enoyl-reducing), EC 2.3.1.86
   H+ + NADH + (2E)-Hexenoyl-[acp] -> NAD + Hexanoyl-ACP  (cytosol)
   Genes: NODE_2_length_231501_cov_405.541759_181802_183490 or NODE_3_length_224018_cov_390.624977_219546_221111

24. (3R)-3-Hydroxypalmitoyl-[acyl-carrier-protein] hydro-lyase, EC 2.3.1.86
   R-3-hydroxypalmitoyl-acyl-carrierprotein- <-> H2O + (2E)-Hexadecenoyl-[acp]  (cytosol)
   Genes: NODE_2_length_231501_cov_405.541759_181802_183490 or NODE_3_length_224018_cov_390.624977_219546_221111

25. Hexadecanoyl-[acyl-carrier protein]:malonyl-CoA C-acyltransferase(decarboxylating, oxoacyl- and enoyl-reducing), EC 2.3.1.86
   H+ + NADH + (2E)-Hexadecenoyl-[acp] -> NAD + hexadecanoyl-acp  (cytosol)
   Genes: NODE_2_length_231501_cov_405.541759_181802_183490 or NODE_3_length_224018_cov_390.624977_219546_221111

26. (3R)-3-Hydroxybutanoyl-[acyl-carrier-protein] hydro-lyase, EC 2.3.1.86
   (R)-3-Hydroxyoctanoyl-[acyl-carrier protein] -> H2O + (2E)-Octenoyl-[acp]  (cytosol)
   Genes: NODE_2_length_231501_cov_405.541759_181802_183490 or NODE_3_length_224018_cov_390.624977_219546_221111

27. Octanoyl-[acyl-carrier protein]:malonyl-CoA C-acyltransferase(decarboxylating, oxoacyl- and enoyl-reducing), EC 2.3.1.86
   H+ + NADH + (2E)-Octenoyl-[acp] -> NAD + Octanoyl-ACP  (cytosol)
   Genes: NODE_2_length_231501_cov_405.541759_181802_183490 or NODE_3_length_224018_cov_390.624977_219546_221111

28. (3R)-3-Hydroxypalmitoyl-[acyl-carrier-protein] hydro-lyase, EC 2.3.1.86
   HMA <-> H2O + (2E)-Tetradecenoyl-[acp]  (cytosol)
   Genes: NODE_2_length_231501_cov_405.541759_181802_183490 or NODE_3_length_224018_cov_390.624977_219546_221111

29. Tetradecanoyl-[acyl-carrier protein]:malonyl-CoA C-acyltransferase(decarboxylating, oxoacyl- and enoyl-reducing), EC 2.3.1.86
   H+ + NADH + (2E)-Tetradecenoyl-[acp] -> NAD + Myristoyl-ACP  (cytosol)
   Genes: NODE_2_length_231501_cov_405.541759_181802_183490 or NODE_3_length_224018_cov_390.624977_219546_221111

30. decanoyl-CoA hydrolase, EC 3.1.2.2
   H2O + Decanoyl-CoA -> H+ + CoA + Decanoate  (cytosol)

31. lauroyl-CoA hydrolase, EC 3.1.2.2
   H2O + Lauroyl-CoA -> H+ + CoA + ddca  (cytosol)

32. myristoyl-CoA hydrolase, EC 3.1.2.2
   H2O + Myristoyl-CoA -> H+ + CoA + Myristic acid  (cytosol)

33. Stearoyl-CoA hydrolase, EC 3.1.2.2
   H2O + strcoa -> H+ + CoA + ocdca  (cytosol)

34. Icosanoyl-CoA hydrolase, EC 3.1.2.2
   H2O + Icosanoyl-CoA -> 2 H+ + CoA + Arachidic acid  (cytosol)

35. Oleoyl-CoA hydrolase, EC 3.1.2.2
   H2O + Oleoyl-CoA -> H+ + CoA + Oleate  (cytosol)

36. Linoleoyl-CoA hydrolase, EC 3.1.2.2
   H2O + Linoleoyl-CoA -> 2 H+ + CoA + Linoleate  (cytosol)

37. rxn11713, EC 3.1.2.2
   H2O + alpha-Linolenoyl-CoA -> 2 H+ + CoA + Linolenate  (cytosol)

38. rxn11714, EC 3.1.2.2
   H2O + (5Z,8Z,11Z,14Z,17Z)-Icosapentaenoyl-CoA -> 2 H+ + CoA + Eicosapentaenoic acid  (cytosol)

39. rxn11715, EC 3.1.2.2
   H2O + (4Z,7Z,10Z,13Z,16Z,19Z)-Docosahexaenoyl-CoA -> 2 H+ + CoA + Docosahexaenoic acid  (cytosol)

40. rxn11716, EC 3.1.2.2
   H2O + gamma-Linolenoyl-CoA -> 2 H+ + CoA + Gamolenic acid  (cytosol)

41. rxn11717, EC 3.1.2.2
   H2O + 8,11,14-Icosatrienoyl-CoA -> 2 H+ + CoA + 8,11,14-Icosatrienoate  (cytosol)

42. rxn11718, EC 3.1.2.2
   H2O + Arachidonyl-CoA -> 2 H+ + CoA + Arachidonate  (cytosol)